Galactose metabolism in Lactobacillus sanfranciscensis (strain TMW 1.1304)
Subsystem of Path2Models BMID000000141729, a genome-scale metabolic model of Lactobacillus sanfranciscensis (strain TMW 1.1304). It holds 8 reactions and 12 genes.
The model assigns no subsystems; reactions are grouped by the KEGG pathway of their KEGG reaction, so a group may be only a fragment of its pathway. Arrows are two-way because the pipeline did not curate directions.

1. alpha-D-Glucose 1-phosphate 1,6-phosphomutase (MNXR34277_i), EC 5.4.2.10, 5.4.2.2, 5.4.2.5, 5.4.2.6, 5.4.2.8
   alpha-D-glucose 6-phosphate(2-) ⇌ alpha-D-glucose 1-phosphate(2-)  (intracellular)
   Genes: LSA_12330 or MetaCyc_GIWZ_1312_MONOMER

2. UTP:alpha-D-glucose-1-phosphate uridylyltransferase (MNXR37123_i), EC 2.7.7.9
   H(+) + diphosphate(3-) + UDP-D-glucose(2-) ⇌ H(+) + UTP (3-) + alpha-D-glucose 1-phosphate(2-)  (intracellular)
   Genes: LSA_05150 or LSA_12760 or MetaCyc_GIWZ_544_MONOMER or MetaCyc_GIWZ_1355_MONOMER

3. UDP-glucose:alpha-D-galactose-1-phosphate uridylyltransferase (MNXR56013_i), EC 2.7.7.12
   alpha-D-galactose 1-phosphate(2-) + UDP-D-glucose(2-) ⇌ alpha-D-glucose 1-phosphate(2-) + UDP-alpha-D-galactose  (intracellular)

4. UDP-glucose 4-epimerase (MNXR55998_i), EC 5.1.3.2
   UDP-D-glucose(2-) ⇌ UDP-alpha-D-galactose  (intracellular)
   Genes: LSA_12320 or MetaCyc_GIWZ_1311_MONOMER

5. UDP-D-galactopyranose furanomutase (MNXR55999_i), EC 5.4.99.9
   UDP-alpha-D-galactose ⇌ UDP-alpha-D-galactofuranose  (intracellular)
   Genes: MetaCyc_GIWZ_1335_MONOMER or MetaCyc_GIWZ_1341_MONOMER

6. ATP:alpha-D-glucose 6-phosphotransferase (MNXR14890_i), EC 2.7.1.1, 2.7.1.2
   H(+) + alpha-D-glucose 6-phosphate(2-) + ADP ⇌ ATP + alpha-D-glucose  (intracellular)
   Genes: LSA_06460

7. alpha-D-Glucose 6-phosphate phosphohydrolase (MNXR14892_i), EC 3.1.3.9
   H2O + alpha-D-glucose 6-phosphate(2-) ⇌ phosphate + alpha-D-glucose  (intracellular)
   Genes: LSA_06460

8. sucrose glucohydrolase (MNXR55928_i), EC 3.2.1.10, 3.2.1.20, 3.2.1.26, 3.2.1.48
   sucrose + H2O ⇌ beta-D-fructofuranose + D-glucopyranose  (intracellular)
   Genes: LSA_01770

Genes: LSA_12330, MetaCyc_GIWZ_1312_MONOMER, LSA_06460, LSA_05150, LSA_12760, MetaCyc_GIWZ_544_MONOMER, MetaCyc_GIWZ_1355_MONOMER, LSA_12320, MetaCyc_GIWZ_1311_MONOMER, LSA_01770, MetaCyc_GIWZ_1335_MONOMER, MetaCyc_GIWZ_1341_MONOMER